all-trans-farnesol biosynthesis in Limosilactobacillus vaginalis DSM 5837 = ATCC 49540
Subsystem of Generated by homology with MetaCyc database (JunGeng/Microbiota-D3), a genome-scale metabolic model of Limosilactobacillus vaginalis DSM 5837 = ATCC 49540. It holds 3 reactions and 2 genes.

reaction | equation | compartment | EC | gene rule | PMID
IPPISOM-RXN: isopentenyl-diphosphate Delta-isomerase;isopentenyl-diphosphate delta-isomerase;isopentenyl diphosphate isomerase;isopentenyl pyrophosphate isomerase;IPP isomerase | isopentenyl diphosphate <-> dimethylallyl diphosphate | system | 5.3.3.2 | fni | -
GPPSYN-RXN: geranyl pyrophosphate synthase;dimethylallyltransferase;geranylpyrophosphate synthase;geranyl diphosphate synthase;dimethylallyltranstransferase | dimethylallyl diphosphate + isopentenyl diphosphate -> geranyl diphosphate + diphosphate | system | 2.5.1.1 | WP_003717330.1 | -
FPPSYN-RXN: farnesyl diphosphate synthase;omega,E,E-farnesyl diphosphate synthase;farnesyl pyrophosphate synthase | isopentenyl diphosphate + geranyl diphosphate -> (2E,6E)-farnesyl diphosphate + diphosphate | system | 2.5.1.10 | WP_003717330.1 | -

Genes: fni, WP_003717330.1